SRR9205783.asm1 (Gibbons-Lab/2021_microbiome_course_data): Iron uptake and metabolism
Organism: an organism or community that the file does not name
8 reactions and 4 genes.
The model file names no subsystems; reactions are grouped by the subsystem or pathway that their identifiers have in BiGG, VMH, KEGG or MetaCyc, so a group may be only a fragment of its pathway.

1. Carboxymycobactin secretion  to periplasm
   Carboxymycobactin T (R=8 carbon, final carbon is carboxyl group) [cytosol] + H+ [periplasm] => Carboxymycobactin T (R=8 carbon, final carbon is carboxyl group) [periplasm] + H+ [cytosol]

2. Carboxymycobactin secretion  to extracellular
   Carboxymycobactin T (R=8 carbon, final carbon is carboxyl group) [periplasm] + H+ [periplasm] => Carboxymycobactin T (R=8 carbon, final carbon is carboxyl group) [extracellular space] + H+ [cytosol]

3. Iron transport from ferric dicitrate via ABC system  periplasm
   ATP [cytosol] + Fe(III)dicitrate [periplasm] + H2O [cytosol] => ADP [cytosol] + Fe(III)dicitrate [cytosol] + H+ [cytosol] + Phosphate [cytosol]
   Genes: k141_67_26 and k141_7_32

4. Ferric dicitrate chelation
   2 Citrate + Iron (Fe3+) <=> Fe(III)dicitrate  (cytosol)
   Genes: none (spontaneous)

5. Ferrypioverdine  Pputida specific  Ton dependent transport
   Ferrypyoverdine P putida KT2440 specific [extracellular space] + H+ [periplasm] => Ferrypyoverdine P putida KT2440 specific [periplasm] + H+ [cytosol]

6. Ferrypyoverdine  dissociation reduction  Pputida specific
   2 Ferrypyoverdine P putida KT2440 specific + Reduced pyrroloquinoline-quinone <=> 2 Fe2+ + 2 H+ + Pyrroloquinoline-quinone + 2 Pyoverdine P putida specific  (periplasm)

7. Pyoverdine export system
   ATP [cytosol] + H2O [cytosol] + Pyoverdine P putida specific [periplasm] => ADP [cytosol] + H+ [cytosol] + Phosphate [cytosol] + Pyoverdine P putida specific [extracellular space]
   Genes: k141_107_45 and k141_120_154

8. Ferripyoverdine complex formation  P putida KT2440 specific
   Iron (Fe3+) + Pyoverdine P putida specific <=> Ferrypyoverdine P putida KT2440 specific  (extracellular space)
   Genes: none (spontaneous)